Glycine, serine, alanine, and threonine metabolism in Escherichia coli TW15901
Subsystem of AGORA2 Escherichia coli TW15901, a genome-scale metabolic model of Escherichia coli TW15901, version 2.01. It holds 21 reactions and 24 genes.

1. Aminoacetone:Oxygen Oxidoreductase (Deaminating) (Flavin-Containing), EC 1.4.3.21, 1.4.3.4, 1.4.3.6
   ammonioacetone + H2O + O2 -> Hydrogen peroxide + methylglyoxal + Ammonium  (cytosol)
   Genes: BD75_RS14760

2. aspartate kinase, irreversible
   L-aspartate + ATP -> 4-Phospho-L-aspartate + ADP  (cytosol)
   Genes: 1005562.3.4381.peg or 1005562.3.4463.peg or 1005562.3.4856.peg

3. aspartate-semialdehyde dehydrogenase, EC 1.2.1.11
   L-Aspartate 4-semialdehyde + NADP+ + phosphate <-> 4-Phospho-L-aspartate + H+ + NADPH  (cytosol)
   Genes: 1005562.3.3761_2.peg

4. choline dehydrogenase, EC 1.1.1.-, 1.1.1.1
   Choline + NAD+ -> betaine aldehyde + H+ + NADH  (cytosol)
   Genes: BD75_RS20740

5. betaine-aldehyde dehydrogenase, EC 1.2.1.8
   betaine aldehyde + H2O + NAD+ -> glycine betaine + 2 H+ + NADH  (cytosol)
   Genes: BD75_RS20735

6. betaine-aldehyde dehydrogenase, EC 1.2.1.8
   betaine aldehyde + H2O + NADP+ -> glycine betaine + 2 H+ + NADPH  (cytosol)
   Genes: BD75_RS20735

7. homoserine dehydrogenase (NADH), EC 1.1.1.3
   L-homoserine + NAD+ <-> L-Aspartate 4-semialdehyde + H+ + NADH  (cytosol)
   Genes: 1005562.3.4381_1.peg or 1005562.3.4856_1.peg

8. homoserine dehydrogenase (NADPH), EC 1.1.1.3
   L-homoserine + NADP+ <-> L-Aspartate 4-semialdehyde + H+ + NADPH  (cytosol)
   Genes: 1005562.3.4381.peg or 1005562.3.4856.peg

9. homoserine kinase, EC 2.7.1.39
   ATP + L-homoserine -> ADP + H+ + O-phosphonato-L-homoserine(2-)  (cytosol)
   Genes: 1005562.3.4857_6.peg

10. Threonine Synthase, EC 4.2.3.1
   H2O + O-phosphonato-L-homoserine(2-) -> phosphate + L-threonine  (cytosol)
   Genes: 1005562.3.4858.peg

11. Threonine aldolase
   L-threonine -> Acetaldehyde + Glycine  (cytosol)
   Genes: 1005562.3.919.peg

12. glycine-cleavage complex, EC 1.4.4.2
   Glycine + H+ + Lipoylprotein -> S-Aminomethyldihydrolipoylprotein + CO2  (cytosol)
   Genes: BD75_RS07615

13. glycine cleavage complex, EC 2.1.2.10
   S-Aminomethyldihydrolipoylprotein + 5,6,7,8-Tetrahydrofolate -> Dihydrolipolprotein + 5,10-Methylenetetrahydrofolate + Ammonium  (cytosol)
   Genes: BD75_RS07605 and BD75_RS07610

14. glycine-cleavage complex, EC 1.8.1.4
   Dihydrolipolprotein + NAD+ -> H+ + Lipoylprotein + NADH  (cytosol)
   Genes: BD75_RS21480 or (BD75_RS07610 and BD75_RS07615) or (unknown gene and BD75_RS07610 and unknown gene)

15. Glycine Hydroxymethyltransferase, Reversible, EC 2.1.2.1
   L-serine + 5,6,7,8-Tetrahydrofolate <-> Glycine + H2O + 5,10-Methylenetetrahydrofolate  (cytosol)
   Genes: 1005562.3.2853.peg

16. glycine C-acetyltransferase, EC 2.3.1.29
   Acetyl-CoA + Glycine <-> L-2-amino-3-oxobutanoic acid + CoA  (cytosol)
   Genes: 1005562.3.3956_4.peg

17. L-threonine dehydrogenase, EC 1.1.1.103
   NAD+ + L-threonine -> L-2-amino-3-oxobutanoic acid + H+ + NADH  (cytosol)
   Genes: 1005562.3.3955.peg

18. L-Threonine Deaminase, EC 4.3.1.19
   L-threonine -> 2-Oxobutanoate + Ammonium  (cytosol)
   Genes: 1005562.3.3441_2.peg or 1005562.3.4169_3.peg

19. Phosphoserine Transaminase, EC 2.6.1.52
   3-phosphonatooxypyruvate(3-) + L-glutamate -> 2-Oxoglutarate + O-Phospho-L-serine  (cytosol)
   Genes: 1005562.3.988_2.peg

20. Phosphoserine Phosphatase (L-Serine), EC 3.1.3.3
   H2O + O-Phospho-L-serine -> phosphate + L-serine  (cytosol)
   Genes: 1005562.3.4840_4.peg

21. d_Serine deaminase, EC 4.3.1.18
   D-serine -> Ammonium + Pyruvate  (cytosol)
   Genes: BD75_RS10105